One subsystem of AGORA2 Staphylococcus aureus HI013, a genome-scale metabolic model of Staphylococcus aureus HI013, version 2.01: 11 reactions and 11 genes.

1. acyl-carrier protein synthase, EC 2.7.8.7
   apoprotein + Coenzyme A → acyl carrier protein + proton + adenosine 3,5-bismonophosphate(4-)  (cytosol)
   Genes: SWA_RS17565

2. 3-methyl-2-oxobutanoate hydroxymethyltransferase, EC 2.1.2.11
   3-methyl-2-oxobutanoate + Water + 5,10-Methylenetetrahydrofolate → 2-Dehydropantoate + 5,6,7,8-Tetrahydrofolate  (cytosol)
   Genes: 1157003.3.439.peg

3. 2-dehydropantoate 2-reductase, EC 1.1.1.169
   2-Dehydropantoate + proton + Nicotinamide adenine dinucleotide phosphate - reduced → Nicotinamide adenine dinucleotide phosphate + (R)-Pantoate  (cytosol)
   Genes: 1157003.3.283.peg or 1157003.3.440.peg

4. pantothenate synthase, EC 6.3.2.1
   beta-alanine + ATP + (R)-Pantoate → AMP + proton + (R)-Pantothenate + Diphosphate  (cytosol)
   Genes: 1157003.3.438.peg

5. Pantothenate Kinase, EC 2.7.1.33
   ATP + (R)-Pantothenate → D-4-Phosphopantothenate + ADP + proton  (cytosol)
   Genes: 1157003.3.2735_8.peg

6. Phosphopantothenate-Cysteine Ligase, EC 6.3.2.-, 6.3.2.5
   D-4-Phosphopantothenate + ATP + L-cysteine → N-((R)-4-Phosphopantothenoyl)-L-cysteine + AMP + proton + Diphosphate  (cytosol)
   Genes: SWA_RS12610

7. Phosphopantothenoylcysteine Decarboxylase, EC 4.1.1.36
   N-((R)-4-Phosphopantothenoyl)-L-cysteine + proton → Carbon dioxide + Pantetheine 4-phosphate  (cytosol)
   Genes: 1157003.3.1703.peg or 1157003.3.2382.peg

8. Phosphopantetheine Adenylyltransferase (Ec 2.7.7.3)
   ATP + proton + Pantetheine 4-phosphate → Dephospho-CoA + Diphosphate  (cytosol)
   Genes: 1157003.3.1615_15.peg

9. Dephospho Coenzyme A Kinase, EC 2.7.1.24
   ATP + Dephospho-CoA → ADP + Coenzyme A + proton  (cytosol)
   Genes: 1157003.3.2245_12.peg

10. ATP:Pantothenate 4-Phosphotransferase, EC 2.7.1.33
   ATP + pantetheine ⇌ ADP + proton + Pantetheine 4-phosphate  (cytosol)
   Genes: 1157003.3.2735_8.peg

11. (R)-4-Phosphopantothenate:L-Cysteine Ligase Ec:6.3.2.5
   D-4-Phosphopantothenate + CTP + L-cysteine → N-((R)-4-Phosphopantothenoyl)-L-cysteine + CMP + proton + Diphosphate  (cytosol)
   Genes: 1157003.3.1703.peg

Genes: SWA_RS17565, 1157003.3.2245_12.peg, 1157003.3.283.peg, 1157003.3.440.peg, 1157003.3.439.peg, 1157003.3.438.peg, 1157003.3.2735_8.peg, 1157003.3.1703.peg, 1157003.3.2382.peg, SWA_RS12610, 1157003.3.1615_15.peg

Subsystem: CoA synthesis